Microbial metabolism in diverse environments in Toxoplasma gondii ME49
Subsystem of model_Tgondii (BioSystemsUM/merlinv4_paper), a genome-scale metabolic model of Toxoplasma gondii ME49. It holds 120 reactions and 118 genes.

1. Phenol + Oxygen + NADPH + H+ <=> Catechol + NADP+ + H2O, EC 1.14.13.7
   Oxygen + Phenol + H+ + NADPH <-> H2O + NADP+ + Catechol  (inside)
   Genes: TGME49_220360

2. 2-Phospho-D-glycerate <=> 3-Phospho-D-glycerate, EC 5.4.2.12, 5.4.2.11
   2-Phospho-D-glycerate <-> 3-Phospho-D-glycerate  (inside)
   Genes: PGMII [TGME49_297060]

3. 3-Phospho-D-glycerate + NAD+ <=> 3-Phosphonooxypyruvate + NADH + H+, EC 1.1.1.95
   NAD+ + 3-Phospho-D-glycerate <-> 3-Phosphonooxypyruvate + H+ + NADH  (inside)
   Genes: TGME49_239820

4. O-Phospho-L-serine + 2-Oxoglutarate <=> 3-Phosphonooxypyruvate + L-Glutamate, EC 2.6.1.52
   O-Phospho-L-serine + 2-Oxoglutarate <-> 3-Phosphonooxypyruvate + L-Glutamate  (inside)
   Genes: TGME49_218780

5. L-Glutamate + NAD+ + H2O <=> 2-Oxoglutarate + Ammonia + NADH + H+, EC 1.4.1.2, 1.4.1.3, 1.4.1.14
   L-Glutamate + H2O + NAD+ <-> H+ + Ammonia + NADH + 2-Oxoglutarate  (inside)
   Genes: TGME49_249390

6. 2-Oxoglutarate + CoA + NAD+ <=> Succinyl-CoA + CO2 + NADH + H+, EC 1.2.4.2, 2.3.1.61, 1.8.1.4
   NAD+ + 2-Oxoglutarate + CoA <-> H+ + NADH + Succinyl-CoA + CO2  (inside)
   Genes: TGME49_219550 or TGME49_244200 or PDHE3I [TGME49_305980] or TGME49_285680 or TGME49_202120 or PDHE3II [TGME49_206470] or TGME49_201900

7. ATP + Succinate + CoA <=> ADP + Orthophosphate + Succinyl-CoA, EC 6.2.1.5
   ATP + Succinate + CoA <-> ADP + Orthophosphate + Succinyl-CoA  (inside)
   Genes: TGME49_309752 and SCSA [TGME49_290600]

8. Succinyl-CoA + Acetyl-CoA <=> CoA + 3-Oxoadipyl-CoA, EC 2.3.1.174, 2.3.1.16
   Succinyl-CoA + Acetyl-CoA <-> 3-Oxoadipyl-CoA + CoA  (inside)
   Genes: TGME49_273740

9. (3S)-3-Hydroxyadipyl-CoA + NAD+ <=> 3-Oxoadipyl-CoA + NADH + H+, EC 1.1.1.35, 1.1.1.157
   (3S)-3-Hydroxyadipyl-CoA + NAD+ <-> 3-Oxoadipyl-CoA + H+ + NADH  (inside)
   Genes: TGME49_232090

10. L-Glutamate + NADP+ + H2O <=> 2-Oxoglutarate + Ammonia + NADPH + H+, EC 1.4.1.4, 1.4.1.3, 1.4.1.13
   L-Glutamate + H2O + NADP+ <-> H+ + Ammonia + NADPH + 2-Oxoglutarate  (inside)
   Genes: TGME49_293180

11. L-Aspartate + 2-Oxoglutarate <=> Oxaloacetate + L-Glutamate, EC 2.6.1.1
   L-Aspartate + 2-Oxoglutarate <-> L-Glutamate + Oxaloacetate  (inside)
   Genes: TGME49_314295 or TGME49_248600

12. tRNA(Glu) + L-Glutamate + ATP <=> L-Glutamyl-tRNA(Glu) + Diphosphate + AMP, EC 6.1.1.17, 6.1.1.24
   L-Glutamate + ATP + tRNA(Glu) <-> Diphosphate + L-Glutamyl-tRNA(Glu) + AMP  (inside)
   Genes: TGME49_263870 or TGME49_241870

13. L-Alanine + 2-Oxoglutarate <=> Pyruvate + L-Glutamate, EC 2.6.1.2
   L-Alanine + 2-Oxoglutarate <-> L-Glutamate + Pyruvate  (inside)
   Genes: TGME49_264030

14. Pyruvate + CoA + NAD+ <=> Acetyl-CoA + CO2 + NADH + H+, EC 1.2.4.1, 2.3.1.12, 1.8.1.4
   NAD+ + Pyruvate + CoA <-> H+ + NADH + CO2 + Acetyl-CoA  (inside)
   Genes: PDHE1A [TGME49_245670] or PDHE1B [TGME49_272290] or TGME49_201900 or PDHE2 [TGME49_206610] or PDHE3II [TGME49_206470] or PDHE3I [TGME49_305980]

15. ATP + Acetyl-CoA + HCO3- <=> ADP + Orthophosphate + Malonyl-CoA, EC 6.4.1.2
   ATP + HCO3- + Acetyl-CoA <-> ADP + Malonyl-CoA + Orthophosphate  (inside)
   Genes: ACC2 [TGME49_218560] or ACC1 [TGME49_221320]

16. ATP + Acetate + CoA <=> AMP + Diphosphate + Acetyl-CoA, EC 6.2.1.1
   Acetate + ATP + CoA <-> Diphosphate + AMP + Acetyl-CoA  (inside)
   Genes: TGME49_232580 or TGME49_266640

17. Benzoylacetyl-CoA + CoA <=> Benzoyl-CoA + Acetyl-CoA, EC 2.3.1.16
   Benzoylacetyl-CoA + CoA <-> Benzoyl-CoA + Acetyl-CoA  (inside)
   Genes: TGME49_273740

18. 3-Oxopimeloyl-CoA + CoA <=> Glutaryl-CoA + Acetyl-CoA, EC 2.3.1.16
   3-Oxopimeloyl-CoA + CoA <-> Glutaryl-CoA + Acetyl-CoA  (inside)
   Genes: TGME49_273740

19. 2 Acetyl-CoA <=> CoA + Acetoacetyl-CoA, EC 2.3.1.9, 2.3.1.16
   2 Acetyl-CoA <-> Acetoacetyl-CoA + CoA  (inside)
   Genes: TGME49_273740 or TGME49_301120

20. (S)-3-Hydroxybutanoyl-CoA + NADP+ <=> Acetoacetyl-CoA + NADPH + H+, EC 1.1.1.157
   NADP+ + (S)-3-Hydroxybutanoyl-CoA <-> H+ + Acetoacetyl-CoA + NADPH  (inside)
   Genes: TGME49_232090

21. ATP + Citrate + CoA <=> ADP + Orthophosphate + Acetyl-CoA + Oxaloacetate, EC 2.3.3.8
   ATP + Citrate + CoA <-> ADP + Orthophosphate + Oxaloacetate + Acetyl-CoA  (inside)
   Genes: TGME49_223840

22. ATP + Oxaloacetate <=> ADP + Phosphoenolpyruvate + CO2, EC 4.1.1.49
   ATP + Oxaloacetate <-> Phosphoenolpyruvate + ADP + CO2  (inside)
   Genes: TGME49_289930 or TGME49_289650

23. 2-Phospho-D-glycerate <=> Phosphoenolpyruvate + H2O, EC 4.2.1.11
   2-Phospho-D-glycerate <-> Phosphoenolpyruvate + H2O  (inside)
   Genes: TGME49_268850 or TGME49_268860

24. ATP + Pyruvate <=> ADP + Phosphoenolpyruvate, EC 2.7.1.40
   ATP + Pyruvate <-> Phosphoenolpyruvate + ADP  (inside)
   Genes: PYKII [TGME49_299070] or PYKI [TGME49_256760]

25. (S)-Malate + NAD+ <=> Oxaloacetate + NADH + H+, EC 1.1.1.37, 1.1.1.299
   NAD+ + (S)-Malate <-> H+ + NADH + Oxaloacetate  (inside)
   Genes: LDH2 [TGME49_291040] or MDH [TGME49_318430] or LDH1 [TGME49_232350]

26. ATP + Pyruvate + HCO3- <=> ADP + Orthophosphate + Oxaloacetate, EC 6.4.1.1
   ATP + Pyruvate + HCO3- <-> ADP + Orthophosphate + Oxaloacetate  (inside)
   Genes: TGME49_284190

27. Glutaryl-CoA + Electron-transferring flavoprotein <=> Crotonoyl-CoA + Reduced electron-transferring flavoprotein + CO2, EC 1.3.8.6
   Electron-transferring flavoprotein + Glutaryl-CoA <-> Crotonoyl-CoA + Reduced electron-transferring flavoprotein + CO2  (inside)
   Genes: TGME49_231900

28. Glutaconyl-1-CoA <=> Crotonoyl-CoA + CO2, EC 1.3.8.6, 7.2.4.5
   Glutaconyl-1-CoA <-> Crotonoyl-CoA + CO2  (inside)
   Genes: TGME49_231900

29. (S)-3-Hydroxybutanoyl-CoA <=> Crotonoyl-CoA + H2O, EC 4.2.1.17
   (S)-3-Hydroxybutanoyl-CoA <-> H2O + Crotonoyl-CoA  (inside)
   Genes: TGME49_242390 or TGME49_317705

30. Butanoyl-CoA + FAD <=> FADH2 + Crotonoyl-CoA, EC 1.3.8.1, 1.3.8.7, 1.3.3.6
   Butanoyl-CoA + FAD <-> Crotonoyl-CoA + FADH2  (inside)
   Genes: TGME49_315480 or TGME49_247500

31. (R)-Lactate + NAD+ <=> Pyruvate + NADH + H+, EC 1.1.1.28
   NAD+ + (R)-Lactate <-> H+ + NADH + Pyruvate  (inside)
   Genes: TGME49_246080

32. L-Aspartate 4-semialdehyde + Pyruvate <=> (2S,4S)-4-Hydroxy-2,3,4,5-tetrahydrodipicolinate + H2O, EC 4.3.3.7
   L-Aspartate 4-semialdehyde + Pyruvate <-> H2O + (2S,4S)-4-Hydroxy-2,3,4,5-tetrahydrodipicolinate  (inside)
   Genes: TGME49_242300

33. 2,3,4,5-Tetrahydrodipicolinate + NADP+ + H2O <=> (2S,4S)-4-Hydroxy-2,3,4,5-tetrahydrodipicolinate + NADPH + H+, EC 1.17.1.8
   H2O + 2,3,4,5-Tetrahydrodipicolinate + NADP+ <-> H+ + NADPH + (2S,4S)-4-Hydroxy-2,3,4,5-tetrahydrodipicolinate  (inside)
   Genes: TGME49_243680

34. 2,3,4,5-Tetrahydrodipicolinate + NAD+ + H2O <=> (2S,4S)-4-Hydroxy-2,3,4,5-tetrahydrodipicolinate + NADH + H+, EC 1.17.1.8
   H2O + 2,3,4,5-Tetrahydrodipicolinate + NAD+ <-> H+ + NADH + (2S,4S)-4-Hydroxy-2,3,4,5-tetrahydrodipicolinate  (inside)
   Genes: TGME49_243680

35. ATP + L-Glutamate + Ammonia <=> ADP + Orthophosphate + L-Glutamine, EC 6.3.1.2
   L-Glutamate + Ammonia + ATP <-> ADP + Orthophosphate + L-Glutamine  (inside)
   Genes: TGME49_273490

36. Isocitrate + NADP+ <=> 2-Oxoglutarate + CO2 + NADPH + H+, EC 1.1.1.42
   NADP+ + Isocitrate <-> H+ + NADPH + 2-Oxoglutarate + CO2  (inside)
   Genes: TGME49_266760 or TGME49_313140

37. Oxalosuccinate <=> 2-Oxoglutarate + CO2, EC 1.1.1.42
   Oxalosuccinate <-> 2-Oxoglutarate + CO2  (inside)
   Genes: TGME49_313140 or TGME49_266760

38. ATP + 3-Phospho-D-glycerate <=> ADP + 3-Phospho-D-glyceroyl phosphate, EC 2.7.2.3
   ATP + 3-Phospho-D-glycerate <-> ADP + 3-Phospho-D-glyceroyl phosphate  (inside)
   Genes: PGKII [TGME49_222020] or PGKI [TGME49_318230]

39. D-Glyceraldehyde 3-phosphate + Orthophosphate + NAD+ <=> 3-Phospho-D-glyceroyl phosphate + NADH + H+, EC 1.2.1.59, 1.2.1.12
   NAD+ + Orthophosphate + D-Glyceraldehyde 3-phosphate <-> H+ + NADH + 3-Phospho-D-glyceroyl phosphate  (inside)
   Genes: GAPDH2 [TGME49_269190] or GAPDH1 [TGME49_289690]

40. D-Glucose 1-phosphate <=> alpha-D-Glucose 6-phosphate, EC 5.4.2.2, 5.4.2.5
   D-Glucose 1-phosphate <-> alpha-D-Glucose 6-phosphate  (inside)
   Genes: GPM2 [TGME49_318580]

41. alpha-D-Glucose 6-phosphate <=> beta-D-Glucose 6-phosphate, EC 5.3.1.9, 5.1.3.15
   alpha-D-Glucose 6-phosphate <-> beta-D-Glucose 6-phosphate  (inside)
   Genes: GPI [TGME49_283780]

42. beta-D-Glucose 6-phosphate <=> beta-D-Fructose 6-phosphate, EC 5.3.1.9
   beta-D-Glucose 6-phosphate <-> beta-D-Fructose 6-phosphate  (inside)
   Genes: GPI [TGME49_283780] or TGME49_283790

43. Diphosphate + beta-D-Fructose 6-phosphate <=> Orthophosphate + beta-D-Fructose 1,6-bisphosphate, EC 2.7.1.90
   Diphosphate + beta-D-Fructose 6-phosphate <-> beta-D-Fructose 1,6-bisphosphate + Orthophosphate  (inside)
   Genes: TGME49_281400 or PFKII [TGME49_226960] or TGME49_240890

44. beta-D-Fructose 1,6-bisphosphate <=> Glycerone phosphate + D-Glyceraldehyde 3-phosphate, EC 4.1.2.13
   beta-D-Fructose 1,6-bisphosphate <-> Glycerone phosphate + D-Glyceraldehyde 3-phosphate  (inside)
   Genes: TGME49_321900 or TGME49_236050 or TGME49_236040

45. D-Fructose 1-phosphate <=> Glycerone phosphate + D-Glyceraldehyde, EC 4.1.2.13
   D-Fructose 1-phosphate <-> D-Glyceraldehyde + Glycerone phosphate  (inside)
   Genes: TGME49_321900 or TGME49_236040 or TGME49_236050

46. D-Glyceraldehyde 3-phosphate <=> Glycerone phosphate, EC 5.3.1.1
   D-Glyceraldehyde 3-phosphate <-> Glycerone phosphate  (inside)
   Genes: TPI-II [TGME49_233500] or TPI-I [TGME49_225930]

47. D-Fructose 1,6-bisphosphate <=> Glycerone phosphate + D-Glyceraldehyde 3-phosphate, EC 4.1.2.13
   D-Fructose 1,6-bisphosphate <-> Glycerone phosphate + D-Glyceraldehyde 3-phosphate  (inside)
   Genes: TGME49_321900 or TGME49_236050 or TGME49_236040

48. Sedoheptulose 1,7-bisphosphate <=> Glycerone phosphate + D-Erythrose 4-phosphate, EC 4.1.2.13
   Sedoheptulose 1,7-bisphosphate <-> Glycerone phosphate + D-Erythrose 4-phosphate  (inside)
   Genes: TGME49_321900 or TGME49_236050 or TGME49_236040

49. Sedoheptulose 7-phosphate + D-Glyceraldehyde 3-phosphate <=> D-Erythrose 4-phosphate + beta-D-Fructose 6-phosphate, EC 2.2.1.2
   Sedoheptulose 7-phosphate + D-Glyceraldehyde 3-phosphate <-> beta-D-Fructose 6-phosphate + D-Erythrose 4-phosphate  (inside)
   Genes: TGME49_229360

50. D-Fructose 6-phosphate + D-Glyceraldehyde 3-phosphate <=> D-Erythrose 4-phosphate + D-Xylulose 5-phosphate, EC 2.2.1.1
   D-Fructose 6-phosphate + D-Glyceraldehyde 3-phosphate <-> D-Xylulose 5-phosphate + D-Erythrose 4-phosphate  (inside)
   Genes: TGME49_318310

51. D-Ribulose 5-phosphate <=> D-Xylulose 5-phosphate, EC 5.1.3.1
   D-Ribulose 5-phosphate <-> D-Xylulose 5-phosphate  (inside)
   Genes: TGME49_247670

52. Sedoheptulose 7-phosphate + D-Glyceraldehyde 3-phosphate <=> D-Ribose 5-phosphate + D-Xylulose 5-phosphate, EC 2.2.1.1
   Sedoheptulose 7-phosphate + D-Glyceraldehyde 3-phosphate <-> D-Xylulose 5-phosphate + D-Ribose 5-phosphate  (inside)
   Genes: TGME49_318310

53. D-Ribose 5-phosphate <=> D-Ribulose 5-phosphate, EC 5.3.1.6
   D-Ribose 5-phosphate <-> D-Ribulose 5-phosphate  (inside)
   Genes: TGME49_239310

54. 6-Phospho-D-gluconate + NADP+ <=> D-Ribulose 5-phosphate + CO2 + NADPH + H+, EC 1.1.1.44, 1.1.1.351
   NADP+ + 6-Phospho-D-gluconate <-> H+ + NADPH + D-Ribulose 5-phosphate + CO2  (inside)
   Genes: TGME49_307850 or TGME49_242600

55. ATP + D-Ribose 5-phosphate <=> AMP + 5-Phospho-alpha-D-ribose 1-diphosphate, EC 2.7.6.1
   ATP + D-Ribose 5-phosphate <-> AMP + 5-Phospho-alpha-D-ribose 1-diphosphate  (inside)
   Genes: TGME49_284580 or TGME49_220100

56. beta-D-Fructose 6-phosphate + D-Glyceraldehyde 3-phosphate <=> D-Erythrose 4-phosphate + D-Xylulose 5-phosphate, EC 2.2.1.1
   beta-D-Fructose 6-phosphate + D-Glyceraldehyde 3-phosphate <-> D-Xylulose 5-phosphate + D-Erythrose 4-phosphate  (inside)
   Genes: TGME49_318300 or TGME49_318310

57. beta-D-Fructose 1,6-bisphosphate + H2O <=> beta-D-Fructose 6-phosphate + Orthophosphate, EC 3.1.3.11
   H2O + beta-D-Fructose 1,6-bisphosphate <-> beta-D-Fructose 6-phosphate + Orthophosphate  (inside)
   Genes: TGME49_205380 or TGME49_247510

58. alpha-D-Glucose 6-phosphate <=> beta-D-Fructose 6-phosphate, EC 5.3.1.9
   alpha-D-Glucose 6-phosphate <-> beta-D-Fructose 6-phosphate  (inside)
   Genes: GPI [TGME49_283780]

59. beta-D-Glucose 6-phosphate + NADP+ <=> D-Glucono-1,5-lactone 6-phosphate + NADPH + H+, EC 1.1.1.49, 1.1.1.363
   beta-D-Glucose 6-phosphate + NADP+ <-> D-Glucono-1,5-lactone 6-phosphate + H+ + NADPH  (inside)
   Genes: TGME49_294200

60. ATP + beta-D-Glucose <=> ADP + beta-D-Glucose 6-phosphate, EC 2.7.1.2, 2.7.1.1
   ATP + beta-D-Glucose <-> beta-D-Glucose 6-phosphate + ADP  (inside)
   Genes: TGME49_265450

61. ATP + alpha-D-Glucose <=> ADP + alpha-D-Glucose 6-phosphate, EC 2.7.1.2, 2.7.1.1
   alpha-D-Glucose + ATP <-> ADP + alpha-D-Glucose 6-phosphate  (inside)
   Genes: TGME49_265450

62. 2,4,5-Trichloro-2,5-cyclohexadiene-1-ol <=> 2,5-Dichlorophenol + Hydrochloric acid
   2,4,5-Trichloro-2,5-cyclohexadiene-1-ol <-> 2,5-Dichlorophenol + Hydrochloric acid  (inside)

63. 2-Chloro-2,5-dihydro-5-oxofuran-2-acetate <=> cis-4-Carboxymethylenebut-2-en-4-olide + Hydrochloric acid
   2-Chloro-2,5-dihydro-5-oxofuran-2-acetate <-> cis-4-Carboxymethylenebut-2-en-4-olide + Hydrochloric acid  (inside)

64. 1,2,4-Trichlorobenzene + Hydrochloric acid <=> 1,3,4,6-Tetrachloro-1,4-cyclohexadiene
   Hydrochloric acid + 1,2,4-Trichlorobenzene <-> 1,3,4,6-Tetrachloro-1,4-cyclohexadiene  (inside)

65. 5,10-Methylenetetrahydrofolate + NADP+ <=> 5,10-Methenyltetrahydrofolate + NADPH, EC 1.5.1.5
   NADP+ + 5,10-Methylenetetrahydrofolate <-> 5,10-Methenyltetrahydrofolate + NADPH  (inside)
   Genes: TGME49_257625

66. 5-(N-Methyl-4,5-dihydro-1H-pyrrol-2-yl)pyridin-2-ol + H2O <=> 6-Hydroxypseudooxynicotine, EC 1.5.3.5, 1.5.3.6
   H2O + 5-(N-Methyl-4,5-dihydro-1H-pyrrol-2-yl)pyridin-2-ol <-> 6-Hydroxypseudooxynicotine  (inside)

67. 4-Carboxy-2-hydroxy-6-methoxy-6-oxohexa-2,4-dienoate <=> 2-Pyrone-4,6-dicarboxylate + Methanol
   4-Carboxy-2-hydroxy-6-methoxy-6-oxohexa-2,4-dienoate <-> 2-Pyrone-4,6-dicarboxylate + Methanol  (inside)

68. cis-3-Chloro-2-propene-1-ol + NAD+ <=> cis-3-Chloroallyl aldehyde + NADH + H+, EC 1.1.1.1
   cis-3-Chloro-2-propene-1-ol + NAD+ <-> H+ + NADH + cis-3-Chloroallyl aldehyde  (inside)
   Genes: TGME49_311780

69. cis-3-Chloroallyl aldehyde + H2O <=> cis-3-Chloroacrylic acid + 2 H+, EC 1.2.1.3
   H2O + cis-3-Chloroallyl aldehyde <-> 2 H+ + cis-3-Chloroacrylic acid  (inside)
   Genes: TGME49_288450 or TGME49_264000

70. (2R,3R)-3-Methylglutamyl-5-semialdehyde-N6-lysine <=> L-Pyrrolysine + H2O
   (2R,3R)-3-Methylglutamyl-5-semialdehyde-N6-lysine <-> H2O + L-Pyrrolysine  (inside)

71. 3-Hydroxypropionyl-CoA <=> Propenoyl-CoA + H2O, EC 4.2.1.116, 4.2.1.17
   3-Hydroxypropionyl-CoA <-> H2O + Propenoyl-CoA  (inside)
   Genes: TGME49_317705

72. Nitrite + NAD+ + H2O <=> Nitrate + NADH + H+, EC 1.7.1.1, 1.7.1.2
   H2O + NAD+ + Nitrite <-> H+ + NADH + Nitrate  (inside)
   Genes: TGME49_276110

73. Glycolate + NAD+ <=> Glyoxylate + NADH + H+, EC 1.1.1.29, 1.1.1.26
   Glycolate + NAD+ <-> H+ + Glyoxylate + NADH  (inside)
   Genes: TGME49_214760

74. (2-Naphthyl)methanol + NAD+ <=> 2-Naphthaldehyde + NADH + H+, EC 1.1.1.1
   (2-Naphthyl)methanol + NAD+ <-> H+ + NADH + 2-Naphthaldehyde  (inside)
   Genes: TGME49_311780

75. Isocitrate + NADP+ <=> Oxalosuccinate + NADPH + H+, EC 1.1.1.42
   NADP+ + Isocitrate <-> H+ + Oxalosuccinate + NADPH  (inside)
   Genes: TGME49_266760 or TGME49_313140

76. D-Fructose 1,6-bisphosphate + H2O <=> D-Fructose 6-phosphate + Orthophosphate, EC 3.1.3.11
   H2O + D-Fructose 1,6-bisphosphate <-> D-Fructose 6-phosphate + Orthophosphate  (inside)
   Genes: TGME49_247510 or TGME49_205380

77. Sedoheptulose 1,7-bisphosphate + H2O <=> Sedoheptulose 7-phosphate + Orthophosphate, EC 3.1.3.11, 3.1.3.37
   H2O + Sedoheptulose 1,7-bisphosphate <-> Orthophosphate + Sedoheptulose 7-phosphate  (inside)
   Genes: TGME49_247510 or TGME49_205380 or TGME49_235700

78. trans-3-Chloro-2-propene-1-ol + NAD+ <=> trans-3-Chloroallyl aldehyde + NADH + H+, EC 1.1.1.1
   trans-3-Chloro-2-propene-1-ol + NAD+ <-> H+ + trans-3-Chloroallyl aldehyde + NADH  (inside)
   Genes: TGME49_311780

79. trans-3-Chloroallyl aldehyde + H2O <=> trans-3-Chloroacrylic acid + 2 H+, EC 1.2.1.3
   H2O + trans-3-Chloroallyl aldehyde <-> 2 H+ + trans-3-Chloroacrylic acid  (inside)
   Genes: TGME49_264000 or TGME49_288450

80. ATP + L-Homoserine <=> ADP + O-Phospho-L-homoserine, EC 2.7.1.39
   ATP + L-Homoserine <-> ADP + O-Phospho-L-homoserine  (inside)
   Genes: TGME49_216640

81. O-Phospho-L-homoserine + H2O <=> L-Threonine + Orthophosphate, EC 4.2.3.1
   H2O + O-Phospho-L-homoserine <-> L-Threonine + Orthophosphate  (inside)
   Genes: TGME49_220840

82. Isocitrate <=> cis-Aconitate + H2O, EC 4.2.1.3
   Isocitrate <-> H2O + cis-Aconitate  (inside)
   Genes: TGME49_226730

83. Citrate <=> cis-Aconitate + H2O, EC 4.2.1.3
   Citrate <-> H2O + cis-Aconitate  (inside)
   Genes: TGME49_226730

84. 5-Carboxy-2-pentenoyl-CoA + H2O <=> (3S)-3-Hydroxyadipyl-CoA, EC 4.2.1.17
   5-Carboxy-2-pentenoyl-CoA + H2O <-> (3S)-3-Hydroxyadipyl-CoA  (inside)
   Genes: TGME49_224090

85. L-Aspartate 4-semialdehyde + Orthophosphate + NADP+ <=> 4-Phospho-L-aspartate + NADPH + H+, EC 1.2.1.11
   NADP+ + L-Aspartate 4-semialdehyde + Orthophosphate <-> H+ + 4-Phospho-L-aspartate + NADPH  (inside)
   Genes: TGME49_205420

86. ATP + L-Aspartate <=> ADP + 4-Phospho-L-aspartate, EC 2.7.2.4
   L-Aspartate + ATP <-> ADP + 4-Phospho-L-aspartate  (inside)
   Genes: TGME49_227090

87. (S)-Malate <=> Fumarate + H2O, EC 4.2.1.2
   (S)-Malate <-> H2O + Fumarate  (inside)
   Genes: TGME49_267330

88. D-Glycerate + NAD+ <=> Hydroxypyruvate + NADH + H+, EC 1.1.1.81, 1.1.1.29, 1.1.1.26
   D-Glycerate + NAD+ <-> H+ + NADH + Hydroxypyruvate  (inside)
   Genes: TGME49_214760

89. N-Methylmyosmine + H2O <=> Pseudooxynicotine
   H2O + N-Methylmyosmine <-> Pseudooxynicotine  (inside)

90. 3'-Phosphoadenylyl sulfate + H2O <=> Adenylyl sulfate + Orthophosphate, EC 3.1.3.7
   H2O + 3'-Phosphoadenylyl sulfate <-> Orthophosphate + Adenylyl sulfate  (inside)
   Genes: TGME49_223672

91. ATP + Sulfate <=> Diphosphate + Adenylyl sulfate, EC 2.7.7.4
   ATP + Sulfate <-> Diphosphate + Adenylyl sulfate  (inside)
   Genes: TGME49_282230

92. 4-Nitrophenyl phosphate + H2O <=> 4-Nitrophenol + Orthophosphate, EC 3.1.3.1, 3.1.3.2, 3.1.3.41
   H2O + 4-Nitrophenyl phosphate <-> Orthophosphate + 4-Nitrophenol  (inside)
   Genes: IMC2A [TGME49_228170] or TGME49_265830 or TGME49_297650 or TGME49_228160 or GAP50 [TGME49_219320]

93. meso-2,6-Diaminoheptanedioate <=> L-Lysine + CO2, EC 4.1.1.20
   meso-2,6-Diaminoheptanedioate <-> L-Lysine + CO2  (inside)
   Genes: TGME49_278740

94. L-Lysine <=> Cadaverine + CO2, EC 4.1.1.18
   L-Lysine <-> Cadaverine + CO2  (inside)
   Genes: TGME49_236570 or TGME49_266450

95. Parathion + [Reduced NADPH---hemoprotein reductase] + Oxygen <=> Paraoxon + [Oxidized NADPH---hemoprotein reductase] + Sulfur + H2O, EC 1.14.14.1
   Oxygen + Parathion + [Reduced NADPH---hemoprotein reductase] <-> H2O + [Oxidized NADPH---hemoprotein reductase] + Paraoxon + Sulfur  (inside)
   Genes: TGME49_315770

96. (2R)-3-Sulfolactate + NAD+ <=> 3-Sulfopyruvate + NADH + H+, EC 1.1.1.37, 1.1.1.337
   (2R)-3-Sulfolactate + NAD+ <-> H+ + NADH + 3-Sulfopyruvate  (inside)
   Genes: MDH [TGME49_318430] or LDH1 [TGME49_232350] or TGME49_295000 or LDH2 [TGME49_291040]

97. Caffeine + NADPH + Oxygen + H+ <=> 1,7-Dimethylxanthine + NADP+ + Formaldehyde + H2O, EC 1.14.13.179, 1.14.14.1
   Oxygen + H+ + Caffeine + NADPH <-> H2O + Formaldehyde + NADP+ + 1,7-Dimethylxanthine  (inside)
   Genes: TGME49_315770

98. Glutathione + Formaldehyde <=> S-(Hydroxymethyl)glutathione, EC 4.4.1.22
   Formaldehyde + Glutathione <-> S-(Hydroxymethyl)glutathione  (inside)

99. S-(Hydroxymethyl)glutathione + NAD+ <=> S-Formylglutathione + NADH + H+, EC 1.1.1.284
   NAD+ + S-(Hydroxymethyl)glutathione <-> H+ + S-Formylglutathione + NADH  (inside)
   Genes: TGME49_311780

100. Benzoyl phosphate + H2O <=> Benzoate + Orthophosphate, EC 3.6.1.7
   H2O + Benzoyl phosphate <-> Benzoate + Orthophosphate  (inside)
   Genes: TGME49_258940

101. 2,6-Dihydroxypseudooxynicotine <=> 2,6-Dihydroxy-N-methylmyosmine + H2O
   2,6-Dihydroxypseudooxynicotine <-> H2O + 2,6-Dihydroxy-N-methylmyosmine  (inside)

102. Trichloroethanol <=> Chloral
   Trichloroethanol <-> Chloral  (inside)

103. Chloroacetaldehyde + NAD+ + H2O <=> Chloroacetic acid + NADH + H+, EC 1.2.1.3
   H2O + NAD+ + Chloroacetaldehyde <-> H+ + NADH + Chloroacetic acid  (inside)
   Genes: TGME49_264000 or TGME49_288450

104. 1-Hydroxymethylnaphthalene + NAD+ <=> 1-Naphthaldehyde + NADH + H+, EC 1.1.1.1
   1-Hydroxymethylnaphthalene + NAD+ <-> H+ + 1-Naphthaldehyde + NADH  (inside)
   Genes: TGME49_311780

105. 2 5-Aminolevulinate <=> Porphobilinogen + 2 H2O, EC 4.2.1.24
   2 5-Aminolevulinate <-> 2 H2O + Porphobilinogen  (inside)
   Genes: PBGS [TGME49_253900]

106. 4 Porphobilinogen + H2O <=> Hydroxymethylbilane + 4 Ammonia, EC 2.5.1.61
   H2O + 4 Porphobilinogen <-> 4 Ammonia + Hydroxymethylbilane  (inside)
   Genes: TGME49_271420

107. Hydroxymethylbilane <=> Uroporphyrinogen III + H2O, EC 4.2.1.75
   Hydroxymethylbilane <-> Uroporphyrinogen III + H2O  (inside)
   Genes: TGME49_264200

108. 9alpha-Hydroxyandrosta-1,4-diene-3,17-dione <=> 3-Hydroxy-9,10-secoandrosta-1,3,5(10)-triene-9,17-dione
   9alpha-Hydroxyandrosta-1,4-diene-3,17-dione <-> 3-Hydroxy-9,10-secoandrosta-1,3,5(10)-triene-9,17-dione  (inside)

109. Thiosulfate + Cyanide ion <=> Sulfite + Thiocyanate, EC 2.8.1.1
   Thiosulfate + Cyanide ion <-> Sulfite + Thiocyanate  (inside)
   Genes: TGME49_314422

110. Sulfite + Oxygen + H2O <=> Sulfate + Hydrogen peroxide, EC 1.8.3.1
   H2O + Oxygen + Sulfite <-> Sulfate + Hydrogen peroxide  (inside)
   Genes: TGME49_295720

111. 2 2,3,6-Trihydroxypyridine + 2 Oxygen <=> Blue pigment + 2 Hydrogen peroxide
   2 Oxygen + 2 2,3,6-Trihydroxypyridine <-> Blue pigment + 2 Hydrogen peroxide  (inside)

112. 3-Cresol + Oxygen + NADPH + H+ <=> 2,3-Dihydroxytoluene + NADP+ + H2O, EC 1.14.13.7
   Oxygen + H+ + NADPH + 3-Cresol <-> H2O + NADP+ + 2,3-Dihydroxytoluene  (inside)
   Genes: TGME49_220360

113. Ethanol + NAD+ <=> Acetaldehyde + NADH + H+, EC 1.1.1.71, 1.1.1.1
   NAD+ + Ethanol <-> H+ + Acetaldehyde + NADH  (inside)
   Genes: TGME49_311780

114. Acetaldehyde + NAD+ + H2O <=> Acetate + NADH + H+, EC 1.2.1.5, 1.2.1.3
   H2O + Acetaldehyde + NAD+ <-> H+ + Acetate + NADH  (inside)
   Genes: TGME49_264000 or TGME49_288450

115. O-Acetyl-L-serine + Hydrogen sulfide <=> L-Cysteine + Acetate, EC 2.5.1.65, 2.5.1.47
   Hydrogen sulfide + O-Acetyl-L-serine <-> Acetate + L-Cysteine  (inside)
   Genes: TGME49_259180 or TGME49_312930 or TGME49_278910

116. D-Allose 6-phosphate <=> D-Allulose 6-phosphate, EC 5.3.1.6
   D-Allose 6-phosphate <-> D-Allulose 6-phosphate  (inside)
   Genes: TGME49_239310

117. O-Phospho-L-serine + H2O <=> L-Serine + Orthophosphate, EC 3.1.3.3
   H2O + O-Phospho-L-serine <-> L-Serine + Orthophosphate  (inside)
   Genes: TGME49_222900

118. L-Serine + 5,6,7,8-Tetrahydromethanopterin <=> 5,10-Methylenetetrahydromethanopterin + Glycine + H2O, EC 2.1.2.1
   5,6,7,8-Tetrahydromethanopterin + L-Serine <-> 5,10-Methylenetetrahydromethanopterin + Glycine + H2O  (inside)
   Genes: TGME49_276170 or TGME49_234190

119. 5,10-Methylenetetrahydrofolate + Glycine + H2O <=> Tetrahydrofolate + L-Serine, EC 2.1.2.1
   Glycine + H2O + 5,10-Methylenetetrahydrofolate <-> L-Serine + Tetrahydrofolate  (inside)
   Genes: TGME49_234190

120. 1-Carboxybiuret <=> Biuret + CO2
   1-Carboxybiuret <-> CO2 + Biuret  (inside)

Genes: ACC2, ACC1, TGME49_220360, PGMII, GPM2, GPI, TGME49_283790, TGME49_232580, TGME49_266640, TGME49_264000, TGME49_288450, TGME49_257625, TGME49_289930, TGME49_289650, TGME49_276170, TGME49_234190, TGME49_311780, TGME49_317705, TGME49_231900, TGME49_219550, TGME49_244200, PDHE3I, TGME49_285680, TGME49_202120, PDHE3II, TGME49_201900, TGME49_276110, LDH2, MDH, LDH1, PDHE1A, PDHE1B, PDHE2, TGME49_249390, TGME49_214760, TGME49_281400, PFKII, TGME49_240890, TGME49_321900, TGME49_236040, TGME49_236050, TGME49_266760, TGME49_313140, TPI-II, TPI-I, TGME49_247510, TGME49_205380, TGME49_235700, TGME49_284190, TGME49_273740, TGME49_265450, TGME49_263870, TGME49_241870, TGME49_229360, TGME49_239310, TGME49_216640, TGME49_236570, TGME49_266450, TGME49_239820, TGME49_294200, TGME49_246080, TGME49_226730, TGME49_293180, PGKII, PGKI, TGME49_247670, TGME49_309752, SCSA, TGME49_224090, TGME49_205420, TGME49_232090, TGME49_295720, TGME49_307850, TGME49_242600, TGME49_267330, TGME49_318310, TGME49_314295, TGME49_248600, TGME49_223672, IMC2A, TGME49_265830, TGME49_297650, TGME49_228160, GAP50, TGME49_278740, TGME49_315770, TGME49_295000, TGME49_258940, TGME49_268850, TGME49_268860, TGME49_242390, TGME49_243680, TGME49_220840, TGME49_318300, PBGS, PYKII, PYKI, TGME49_314422, TGME49_264030, TGME49_218780, TGME49_301120, TGME49_315480, TGME49_247500, TGME49_271420, TGME49_227090, TGME49_259180, TGME49_312930, TGME49_278910, TGME49_223840, TGME49_282230, TGME49_242300, TGME49_264200, TGME49_222900, GAPDH2, GAPDH1, TGME49_284580, TGME49_220100, TGME49_273490